Generated by homology with MetaCyc database (JunGeng/Microbiota-D3): flavin biosynthesis II (archaea)
Organism: Mitsuokella multacida DSM 20544
5 reactions and 5 genes.

- ATP + FMN + H+ -> FAD + diphosphate in the system. FAD synthetase;FMN adenylyltransferase (EC 2.7.7.2), encoded by MITSMUL_RS02950 [WP_005839796.1]. Rhea 17238; KEGG R00161.
- D-ribulose 5-phosphate -> 1-deoxy-L-glycero-tetrulose 4-phosphate + formate + H+ in the system. 3,4-dihydroxy-2-butanone-4-phosphate synthase;3,4-dihydroxy-2-butanone 4-phosphate synthase;3,4 dihydroxy-2-butanone-4-phosphate synthase (EC 4.1.99.12), encoded by MITSMUL_RS02305 [WP_005839584.1]. Rhea 18458; KEGG R07281.
- 5-amino-6-(D-ribitylamino)uracil + 1-deoxy-L-glycero-tetrulose 4-phosphate -> 6,7-dimethyl-8-(1-D-ribityl)lumazine + H+ + phosphate + 2 H2O in the system. 6,7-dimethyl-8-ribityllumazine synthase (EC 2.5.1.78), encoded by ribH [WP_040635329.1]. Rhea 26152; KEGG R04457.
- 2 6,7-dimethyl-8-(1-D-ribityl)lumazine + H+ -> 5-amino-6-(D-ribitylamino)uracil + riboflavin in the system. riboflavine synthetase;riboflavin synthase;riboflaving synthase (EC 2.5.1.9), encoded by MITSMUL_RS02300 [WP_005839583.1]. Rhea 20773; KEGG R00066.
- 5-amino-6-(5-phospho-D-ribitylamino)uracil + H2O -> 5-amino-6-(D-ribitylamino)uracil + phosphate in the system. 5-amino-6-(5-phospho-D-ribitylamino)uracil phosphatase (EC 3.1.3.104), encoded by MITSMUL_RS11665 [WP_040636472.1]. Rhea 25198; KEGG R07280.

Genes: MITSMUL_RS02950, MITSMUL_RS02305, MITSMUL_RS11665, MITSMUL_RS02300, ribH